One subsystem of blankName (saracardoso/Metabolic_Models), a genome-scale metabolic model of Homo sapiens: 32 reactions and 15 genes.

- H+ + malonyl-CoA + oleoyl-CoA => 3-oxo-11-cis-eicosenoyl-CoA + CO2 + CoA in the cytosol. MAR02305 (EC 2.3.1.199), encoded by ELOVL5 or ELOVL1 or ELOVL4 or ELOVL3 or ELOVL7 or ELOVL6 or ELOVL2. PMID 10970790.
- 3-oxo-11-cis-eicosenoyl-CoA + H+ + NADPH => 3(S)-hydroxy-11-cis-eicosenoyl-CoA + NADP+ in the cytosol. MAR02307 (EC 1.1.1.330), encoded by HSD17B12. PMID 10970790.
- 3(S)-hydroxy-11-cis-eicosenoyl-CoA => H2O + trans,cis-2,11-eicosadienoyl-CoA in the cytosol. MAR02309 (EC 4.2.1.134), encoded by HACD3 or HIGD2A or HACD1 or HACD4 or HACD2. PMID 10970790.
- H+ + NADPH + trans,cis-2,11-eicosadienoyl-CoA => (11Z)-eicosenoyl-CoA + NADP+ in the cytosol. MAR02311 (EC 1.3.1.93), encoded by TECR or TECRL. PMID 10970790.
- (11Z)-eicosenoyl-CoA + H+ + malonyl-CoA => 3-oxo-13cis-docosenoyl-CoA + CO2 + CoA in the cytosol. MAR02315 (EC 2.3.1.199), encoded by ELOVL5 or ELOVL1 or ELOVL4 or ELOVL3 or ELOVL7 or ELOVL6 or ELOVL2. PMID 10970790.
- 3-oxo-13cis-docosenoyl-CoA + H+ + NADPH => 3(S)-hydroxy-13-cis-docosenoyl-CoA + NADP+ in the cytosol. MAR02317 (EC 1.1.1.330), encoded by HSD17B12. PMID 10970790.
- 3(S)-hydroxy-13-cis-docosenoyl-CoA => H2O + trans,cis-2,13-docosadienoyl-CoA in the cytosol. MAR02319 (EC 4.2.1.134), encoded by HACD3 or HIGD2A or HACD1 or HACD4 or HACD2. PMID 10970790.
- H+ + NADPH + trans,cis-2,13-docosadienoyl-CoA => (13Z)-docosenoyl-CoA + NADP+ in the cytosol. MAR02321 (EC 1.3.1.93), encoded by TECR or TECRL. PMID 10970790.
- (13Z)-docosenoyl-CoA + H+ + malonyl-CoA => 3-oxo-cis-15-tetracosaenoyl-CoA + CO2 + CoA in the cytosol. MAR02324 (EC 2.3.1.199), encoded by ELOVL5 or ELOVL1 or ELOVL4 or ELOVL3 or ELOVL7 or ELOVL6 or ELOVL2. PMID 10970790.
- 3-oxo-cis-15-tetracosaenoyl-CoA + H+ + NADPH => 3(S)-hydroxy-cis-15-tetracosaenoyl-CoA + NADP+ in the cytosol. MAR02326 (EC 1.1.1.330), encoded by HSD17B12. PMID 10970790.
- 3(S)-hydroxy-cis-15-tetracosaenoyl-CoA => H2O + trans,cis-2,15-tetracosadienoyl-CoA in the cytosol. MAR02328 (EC 4.2.1.134), encoded by HACD3 or HIGD2A or HACD1 or HACD4 or HACD2. PMID 10970790.
- H+ + NADPH + trans,cis-2,15-tetracosadienoyl-CoA => (15Z)-tetracosenoyl-CoA + NADP+ in the cytosol. MAR02330 (EC 1.3.1.93), encoded by TECR or TECRL. PMID 10970790.
- (15Z)-tetracosenoyl-CoA + H+ + malonyl-CoA => 3-oxo-hexacosenoyl-CoA + CO2 + CoA in the cytosol. MAR02332 (EC 2.3.1.199), encoded by ELOVL5 or ELOVL1 or ELOVL4 or ELOVL3 or ELOVL7 or ELOVL6 or ELOVL2. PMID 10970790.
- 3-oxo-hexacosenoyl-CoA + H+ + NADPH => 3(S)-hydroxy-hexacosenoyl-CoA + NADP+ in the cytosol. MAR02334 (EC 1.1.1.330), encoded by HSD17B12. PMID 10970790.
- 3(S)-hydroxy-hexacosenoyl-CoA => H2O + trans,cis-2,17-hexacosadienoyl-CoA in the cytosol. MAR02336 (EC 4.2.1.134), encoded by HACD3 or HIGD2A or HACD1 or HACD4 or HACD2. PMID 10970790.
- H+ + NADPH + trans,cis-2,17-hexacosadienoyl-CoA => hexacosenoyl-CoA + NADP+ in the cytosol. MAR02338 (EC 1.3.1.93), encoded by TECR or TECRL. PMID 10970790.
- cis-vaccenoyl-CoA + H+ + malonyl-CoA => 3-oxo-13-cis-eicosenoyl-CoA + CO2 + CoA in the cytosol. MAR02342 (EC 2.3.1.199), encoded by ELOVL5 or ELOVL1 or ELOVL4 or ELOVL3 or ELOVL7 or ELOVL6 or ELOVL2. PMID 10970790.
- 3-oxo-13-cis-eicosenoyl-CoA + H+ + NADPH => 3(S)-hydroxy-13-cis-eicosenoyl-CoA + NADP+ in the cytosol. MAR02343 (EC 1.1.1.330), encoded by HSD17B12. PMID 10970790.
- 3(S)-hydroxy-13-cis-eicosenoyl-CoA => H2O + trans,cis-2,13-eicosadienoyl-CoA in the cytosol. MAR02344 (EC 4.2.1.134), encoded by HACD3 or HIGD2A or HACD1 or HACD4 or HACD2. PMID 10970790.
- H+ + NADPH + trans,cis-2,13-eicosadienoyl-CoA => (13Z)-eicosenoyl-CoA + NADP+ in the cytosol. MAR02345 (EC 1.3.1.93), encoded by TECR or TECRL. PMID 10970790.
- (7Z)-octadecenoyl-CoA + H+ + malonyl-CoA => 3-oxo-9-cis-eicosenoyl-CoA + CO2 + CoA in the cytosol. MAR02347 (EC 2.3.1.199), encoded by ELOVL5 or ELOVL1 or ELOVL4 or ELOVL3 or ELOVL7 or ELOVL6 or ELOVL2. PMID 10970790.
- 3-oxo-9-cis-eicosenoyl-CoA + H+ + NADPH => 3(S)-hydroxy-9-cis-eicosenoyl-CoA + NADP+ in the cytosol. MAR02348 (EC 1.1.1.330), encoded by HSD17B12. PMID 10970790.
- 3(S)-hydroxy-9-cis-eicosenoyl-CoA => H2O + trans,cis-2,9-eicosadienoyl-CoA in the cytosol. MAR02349 (EC 4.2.1.134), encoded by HACD3 or HIGD2A or HACD1 or HACD4 or HACD2. PMID 10970790.
- H+ + NADPH + trans,cis-2,9-eicosadienoyl-CoA => 9-eicosenoyl-CoA + NADP+ in the cytosol. MAR02350 (EC 1.3.1.93), encoded by TECR or TECRL. PMID 10970790.
- 9-eicosenoyl-CoA + H+ + malonyl-CoA => 3-oxo-11cis-docosenoyl-CoA + CO2 + CoA in the cytosol. MAR02353 (EC 2.3.1.199), encoded by ELOVL5 or ELOVL1 or ELOVL4 or ELOVL3 or ELOVL7 or ELOVL6 or ELOVL2. PMID 10970790.
- 3-oxo-11cis-docosenoyl-CoA + H+ + NADPH => 3(S)-hydroxy-11-cis-docosenoyl-CoA + NADP+ in the cytosol. MAR02354 (EC 1.1.1.330), encoded by HSD17B12. PMID 10970790.
- 3(S)-hydroxy-11-cis-docosenoyl-CoA => H2O + trans,cis-2,11-docosadienoyl-CoA in the cytosol. MAR02355 (EC 4.2.1.134), encoded by HACD3 or HIGD2A or HACD1 or HACD4 or HACD2. PMID 10970790.
- H+ + NADPH + trans,cis-2,11-docosadienoyl-CoA => (11Z)-docosenoyl-CoA + NADP+ in the cytosol. MAR02356 (EC 1.3.1.93), encoded by TECR or TECRL. PMID 10970790.
- (6Z,9Z)-octadecadienoyl-CoA + H+ + malonyl-CoA => 3-oxo-eicosadienoyl-CoA + CO2 + CoA in the cytosol. MAR02361 (EC 2.3.1.199), encoded by ELOVL5 or ELOVL1 or ELOVL4 or ELOVL3 or ELOVL7 or ELOVL6 or ELOVL2. PMID 10970790.
- 3-oxo-eicosadienoyl-CoA + H+ + NADPH => 3(S)-hydroxy-3-oxo-eicosadienoyl-CoA + NADP+ in the cytosol. MAR02362 (EC 1.1.1.330), encoded by HSD17B12. PMID 10970790.
- 3(S)-hydroxy-3-oxo-eicosadienoyl-CoA => H2O + trans,cis-2,8,11-eicosatrienoyl-CoA in the cytosol. MAR02363 (EC 4.2.1.134), encoded by HACD3 or HIGD2A or HACD1 or HACD4 or HACD2. PMID 10970790.
- H+ + NADPH + trans,cis-2,8,11-eicosatrienoyl-CoA => (8Z,11Z)-eicosadienoyl-CoA + NADP+ in the cytosol. MAR02364 (EC 1.3.1.93), encoded by TECR or TECRL. PMID 10970790.

Genes: ELOVL5, ELOVL1, ELOVL4, ELOVL3, ELOVL7, ELOVL6, ELOVL2, HSD17B12, HACD3, HIGD2A, HACD1, HACD4, HACD2, TECR, TECRL

Subsystem: Fatty acid biosynthesis (unsaturated)